NAD metabolism in Staphylococcus capitis CR0101
Subsystem of AGORA2 Staphylococcus capitis CR0101, a genome-scale metabolic model of Staphylococcus capitis CR0101, version 2.01. It holds 13 reactions and 9 genes.

1. NAD Kinase, EC 2.7.1.23
   ATP + NAD+ -> ADP + H+ + NADP+  (cytosol)
   Genes: g.209242.CDS.1471

2. NAD kinase (dTTP), EC 2.7.1.23
   dTTP + NAD+ -> dTDP + H+ + NADP+  (cytosol)
   Genes: g.209242.CDS.1471

3. nicotinamide-nucleotide adenylyltransferase, EC 2.7.7.1, 2.7.7.18
   ATP + H+ + NMN -> NAD+ + Diphosphate  (cytosol)
   Genes: g.209242.CDS.211

4. NMN phosphatase, EC 3.1.3.2
   ADP + H+ + NMN -> ATP + N-Ribosylnicotinamide  (cytosol)
   Genes: g.209242.CDS.13

5. Purine-Nucleoside Phosphorylase, EC 2.4.2.-, 2.4.2.1
   phosphate + N-Ribosylnicotinamide <-> H+ + Nicotinamide + alpha-D-Ribose 1-phosphate  (cytosol)
   Genes: g.209242.CDS.2371

6. nicotinamidase, EC 3.5.1.19
   H2O + Nicotinamide -> Nicotinate + Ammonium  (cytosol)
   Genes: g.209242.CDS.616

7. NAPRTase, EC 2.4.2.11
   H+ + Nicotinate + 5-Phospho-alpha-D-ribose 1-diphosphate -> Nicotinate D-ribonucleotide + Diphosphate  (cytosol)
   Genes: g.209242.CDS.327

8. Nicotinate-Nucleotide Adenylyltransferase, EC 2.7.7.1, 2.7.7.18
   ATP + H+ + Nicotinate D-ribonucleotide -> Deamino-NAD+ + Diphosphate  (cytosol)
   Genes: g.209242.CDS.211 or g.209242.CDS.211

9. NAD synthase (nh3), EC 6.3.1.5, 6.3.5.1
   ATP + Deamino-NAD+ + Ammonium -> AMP + H+ + NAD+ + Diphosphate  (cytosol)
   Genes: g.209242.CDS.278

10. Nicotinate-nucleotide dimethylbenzimidazole phosphoribosyltransferase, EC 2.4.2.21
   5,6-Dimethylbenzimidazole + Nicotinate D-ribonucleotide -> N1-(5-Phospho-alpha-D-ribosyl)-5,6-dimethylbenzimidazole + H+ + Nicotinate  (cytosol)

11. nucleotide phosphatase, EC 2.4.2.1
   H+ + Nicotinate + alpha-D-Ribose 1-phosphate <-> Nicotinate D-ribonucleoside + phosphate  (cytosol)
   Genes: g.209242.CDS.2371

12. Nicotinate D-Ribonucleotide Phosphohydrolase, EC 3.1.3.-, 3.1.3.5
   H2O + Nicotinate D-ribonucleotide -> Nicotinate D-ribonucleoside + phosphate  (cytosol)
   Genes: g.209242.CDS.1248

13. Nicotinate-Nucleotide Diphosphorylase (Carboxylating), EC 2.4.2.19
   2 H+ + 5-Phospho-alpha-D-ribose 1-diphosphate + quinolinate(2-) -> CO2 + Nicotinate D-ribonucleotide + Diphosphate  (cytosol)
   Genes: g.209242.CDS.177